Fusobacterium nucleatum subsp. vincentii 4_1_13 (gabrielatof/MCF7-Fn-MetabolicModel): Biotin metabolism
Organism: Fusobacterium nucleatum
17 reactions and 7 genes.

1. 8-amino-7-oxononanoate synthase, EC 2.3.1.47
   L-alanine + H+ + Pimeloyl-CoA <=> 8-Amino-7-oxononanoate + CO2 + CoA  (cytoplasm)
   Genes: 469606.3.peg.1263

2. adenosylmethionine-8-amino-7-oxononanoate transaminase, EC 2.6.1.62
   8-Amino-7-oxononanoate + S-Adenosyl-L-methionine <=> S-Adenosyl-4-methylthio-2-oxobutanoate + 7,8-Diaminononanoate  (cytoplasm)
   Genes: 469606.3.peg.1408

3. dethiobiotin synthase, EC 6.3.3.3
   ATP + CO2 + 7,8-Diaminononanoate => ADP + Dethiobiotin + 3 H+ + phosphate  (cytoplasm)
   Genes: 469606.3.peg.1407

4. Biotin synthase, EC 2.8.1.6
   S-Adenosyl-L-methionine + Dethiobiotin + Sulfur => Biotin + 5-Deoxyadenosine + H+ + L-methionine  (cytoplasm)
   Genes: 469606.3.peg.1406

5. 8-amino-7-oxononanoate synthase (pimeloyl-ACP), EC 2.3.1.47
   L-alanine + H+ + Pimeloyl-ACP <=> 8-Amino-7-oxononanoate + acyl carrier protein + CO2  (cytoplasm)
   Genes: 469606.3.peg.1263

6. biotin-[acetyl-CoA-carboxylase] ligase, irreversible
   Biotinyl-5-AMP + Diphosphate => ATP + Biotin + H+  (cytoplasm)
   Genes: 469606.3.peg.1665

7. biotin-carboxyl-carrier-protein:carbon-dioxide ligase (ADP-forming)
   Holocarboxylase (biotin covalent bound to Lys residue of apoC) + ATP + Bicarbonate => ADP + Carboxybiotin-carboxyl-carrier protein + H+ + phosphate  (cytoplasm)
   Genes: 469606.3.peg.1665

8. Malonyl-CoA methyltransferase BioC
   S-Adenosyl-L-methionine + Malonyl-CoA => S-Adenosyl-L-homocysteine + Malonyl-CoA methyl ester  (cytoplasm)

9. Malonyl-CoA condensation catalyzed by FabH
   H+ + Malonyl-[acyl-carrier protein] + Malonyl-CoA methyl ester => 3-ketoglutaryl-ACP methyl ester + CO2 + CoA  (cytoplasm)
   Genes: 469606.3.peg.1265

10. 3-ketoacyl-ACP-reductase (FabG)
   3-ketoglutaryl-ACP methyl ester + H+ + NADPH => 3-hydroxyglutaryl-ACP methyl ester + NADP+  (cytoplasm)
   Genes: 469606.3.peg.1265

11. 3-hydroxyacyl-ACP-dehydratase (FabZ)
   3-hydroxyglutaryl-ACP methyl ester => Enoylglutaryl-ACP methyl ester + H2O  (cytoplasm)
   Genes: 469606.3.peg.1265

12. Enoyl-ACP-reductase (FabI)
   Enoylglutaryl-ACP methyl ester + H+ + NADPH => Glutaryl-ACP methyl ester + NADP+  (cytoplasm)
   Genes: 469606.3.peg.1265

13. Glutaryl-ACP condensation catalyzed by FabB or FabF
   Glutaryl-ACP methyl ester + H+ + Malonyl-[acyl-carrier protein] => 3-ketopimeloyl-ACP methyl ester + acyl carrier protein + CO2  (cytoplasm)
   Genes: 469606.3.peg.1265

14. 3-ketoacyl-ACP-reductase (FabG)
   3-ketopimeloyl-ACP methyl ester + H+ + NADPH => 3-hydroxypimeloyl-ACP methyl ester + NADP+  (cytoplasm)
   Genes: 469606.3.peg.1265

15. 3-hydroxyacyl-ACP-dehydratase (FabZ)
   3-hydroxypimeloyl-ACP methyl ester => Enoylpimeloyl-ACP methyl ester + H2O  (cytoplasm)
   Genes: 469606.3.peg.1265

16. Enoyl-ACP-reductase (FabI)
   Enoylpimeloyl-ACP methyl ester + H+ + NADPH => NADP+ + Pimeloyl-ACP methyl ester  (cytoplasm)
   Genes: 469606.3.peg.1265

17. Cleavage of ester from pimeloyl-ACP methyl ester (BioH)
   H2O + Pimeloyl-ACP methyl ester => H+ + methanol + Pimeloyl-ACP  (cytoplasm)
   Genes: 469606.3.peg.1264